Transport, Outer Membrane in an organism or community that the file does not name
Subsystem of NT5052 (franciscozorrilla/melanie_screen_GEMs), a genome-scale metabolic model of an organism or community that the file does not name. It holds 21 reactions and 14 genes.
The model file names no subsystems; reactions are grouped by the subsystem or pathway that their identifiers have in BiGG, VMH, KEGG or MetaCyc, so a group may be only a fragment of its pathway.

reaction | equation | compartment | EC | gene rule | PMID
3MBtex: 3-methylbutanoic acid transport via diffusion (extracellular to periplasm) | 3-Methylbutanoic acid [extracellular space] ⇌ 3-Methylbutanoic acid [periplasm] | several | - | NZ_JADNLF010000018_1_16 | -
BZtex: Benzoate transport via diffusion (extracellular to periplasm) | Benzoate [extracellular space] ⇌ Benzoate [periplasm] | several | - | NZ_JADNLF010000018_1_16 | -
CMtpp: Chloramphenicol transport via TolC system | Chloramphenicol [periplasm] + H+ [periplasm] → H+ [cytosol] + Chloramphenicol [extracellular space] | several | - | (NZ_JADNLF010000004_1_179 and NZ_JADNLF010000005_1_198) or (NZ_JADNLF010000005_1_198 and NZ_JADNLF010000009_1_80) or (NZ_JADNLF010000003_1_43 and NZ_JADNLF010000005_1_198 and NZ_JADNLF010000009_1_80) or (NZ_JADNLF010000003_1_44 and NZ_JADNLF010000004_1_179 and NZ_JADNLF010000009_1_80) or (NZ_JADNLF010000004_1_179 and NZ_JADNLF010000004_1_180 and NZ_JADNLF010000009_1_80) or (NZ_JADNLF010000004_1_179 and NZ_JADNLF010000005_1_198 and NZ_JADNLF010000009_1_80) or (NZ_JADNLF010000004_1_179 and NZ_JADNLF010000009_1_80 and NZ_JADNLF010000014_1_98) | -
CRO4tex: Cromate transport via diffusion (extracellular to periplasm) | Chromate [extracellular space] ⇌ Chromate [periplasm] | several | - | NZ_JADNLF010000018_1_16 | -
DADNtex: Deoxyadenosine transport via diffusion (extracellular to periplasm) | Deoxyadenosine [extracellular space] ⇌ Deoxyadenosine [periplasm] | several | - | - | -
DCYTtex: Deoxycytidine transport via diffusion (extracellular to periplasm) | Deoxycytidine [extracellular space] ⇌ Deoxycytidine [periplasm] | several | - | - | -
DOXRBCNtpp: Doxorubicin transport via TolC system | Doxorubicin [periplasm] + H+ [periplasm] → H+ [cytosol] + Doxorubicin [extracellular space] | several | - | (NZ_JADNLF010000004_1_179 and NZ_JADNLF010000005_1_198) or (NZ_JADNLF010000005_1_198 and NZ_JADNLF010000009_1_80) or (NZ_JADNLF010000003_1_43 and NZ_JADNLF010000005_1_198 and NZ_JADNLF010000009_1_80) or (NZ_JADNLF010000003_1_44 and NZ_JADNLF010000004_1_179 and NZ_JADNLF010000009_1_80) or (NZ_JADNLF010000004_1_179 and NZ_JADNLF010000004_1_180 and NZ_JADNLF010000009_1_80) or (NZ_JADNLF010000004_1_179 and NZ_JADNLF010000005_1_198 and NZ_JADNLF010000009_1_80) or (NZ_JADNLF010000004_1_179 and NZ_JADNLF010000009_1_80 and NZ_JADNLF010000014_1_98) | -
DURItex: Deoxyuridine transport via diffusion (extracellular to periplasm) | Deoxyuridine [extracellular space] ⇌ Deoxyuridine [periplasm] | several | - | - | -
FE3DCITtonex: Ferric-dicitrate transport via ton system (extracellular) | Fe(III)dicitrate [extracellular space] + H+ [periplasm] → H+ [cytosol] + Fe(III)dicitrate [periplasm] | several | - | NZ_JADNLF010000016_1_2 or (NZ_JADNLF010000012_1_59 and NZ_JADNLF010000016_1_2) | -
FEENTERtonex: Fe-enterobactin transport via ton system (extracellular) | Fe-enterobactin [extracellular space] + H+ [periplasm] → H+ [cytosol] + Fe-enterobactin [periplasm] | several | - | NZ_JADNLF010000016_1_2 or (NZ_JADNLF010000001_1_365 and NZ_JADNLF010000016_1_2) or (NZ_JADNLF010000005_1_80 and NZ_JADNLF010000016_1_2) | -
FUSAtpp: Fusidic acid transport via TolC system | Fusidic acid [periplasm] + H+ [periplasm] → H+ [cytosol] + Fusidic acid [extracellular space] | several | - | (NZ_JADNLF010000004_1_179 and NZ_JADNLF010000005_1_198) or (NZ_JADNLF010000005_1_198 and NZ_JADNLF010000009_1_80) or (NZ_JADNLF010000003_1_43 and NZ_JADNLF010000005_1_198 and NZ_JADNLF010000009_1_80) or (NZ_JADNLF010000003_1_44 and NZ_JADNLF010000004_1_179 and NZ_JADNLF010000009_1_80) or (NZ_JADNLF010000004_1_179 and NZ_JADNLF010000004_1_180 and NZ_JADNLF010000009_1_80) or (NZ_JADNLF010000004_1_179 and NZ_JADNLF010000005_1_198 and NZ_JADNLF010000009_1_80) or (NZ_JADNLF010000004_1_179 and NZ_JADNLF010000009_1_80 and NZ_JADNLF010000014_1_98) | -
GUAtex: Guanine transport via diffusion (extracellular to periplasm) | Guanine [extracellular space] ⇌ Guanine [periplasm] | several | - | NZ_JADNLF010000018_1_16 | -
HPAtex: 4-hydroxyphenylacetate transport via diffusion (extracellular to periplasm) | 4-Hydroxyphenylacetate [extracellular space] ⇌ 4-Hydroxyphenylacetate [periplasm] | several | - | NZ_JADNLF010000006_1_153 | -
MINCYCtpp: Minocycline transport via TolC system | H+ [periplasm] + Minocycline [periplasm] → H+ [cytosol] + Minocycline [extracellular space] | several | - | (NZ_JADNLF010000004_1_179 and NZ_JADNLF010000005_1_198) or (NZ_JADNLF010000005_1_198 and NZ_JADNLF010000009_1_80) or (NZ_JADNLF010000003_1_43 and NZ_JADNLF010000005_1_198 and NZ_JADNLF010000009_1_80) or (NZ_JADNLF010000003_1_44 and NZ_JADNLF010000004_1_179 and NZ_JADNLF010000009_1_80) or (NZ_JADNLF010000004_1_179 and NZ_JADNLF010000004_1_180 and NZ_JADNLF010000009_1_80) or (NZ_JADNLF010000004_1_179 and NZ_JADNLF010000005_1_198 and NZ_JADNLF010000009_1_80) or (NZ_JADNLF010000004_1_179 and NZ_JADNLF010000009_1_80 and NZ_JADNLF010000014_1_98) | -
SALCHS4FEtonex: Salmochelin S4 Fe III transport via ton system extracellular | H+ [periplasm] + Salmochelin-S4-Fe-III [extracellular space] → H+ [cytosol] + Salmochelin-S4-Fe-III [periplasm] | several | - | NZ_JADNLF010000005_1_80 or (NZ_JADNLF010000001_1_365 and NZ_JADNLF010000016_1_2) or (NZ_JADNLF010000005_1_80 and NZ_JADNLF010000016_1_2) or (NZ_JADNLF010000009_1_95 and NZ_JADNLF010000016_1_2) | -
TOLtex: Toluene  outer membrane porin transport | Toluene [extracellular space] ⇌ Toluene [periplasm] | several | - | NZ_JADNLF010000018_1_16 | -
TTRCYCtpp: Tetracycline transport via TolC system | H+ [periplasm] + Tetracycline [periplasm] → H+ [cytosol] + Tetracycline [extracellular space] | several | - | (NZ_JADNLF010000004_1_179 and NZ_JADNLF010000005_1_198) or (NZ_JADNLF010000005_1_198 and NZ_JADNLF010000009_1_80) or (NZ_JADNLF010000003_1_43 and NZ_JADNLF010000005_1_198 and NZ_JADNLF010000009_1_80) or (NZ_JADNLF010000003_1_44 and NZ_JADNLF010000004_1_179 and NZ_JADNLF010000009_1_80) or (NZ_JADNLF010000004_1_179 and NZ_JADNLF010000004_1_180 and NZ_JADNLF010000009_1_80) or (NZ_JADNLF010000004_1_179 and NZ_JADNLF010000005_1_198 and NZ_JADNLF010000009_1_80) or (NZ_JADNLF010000004_1_179 and NZ_JADNLF010000009_1_80 and NZ_JADNLF010000014_1_98) | -
NOVBCNtex: Novobiocin transport via diffusion (extracellular to periplasm) | Novobiocin [extracellular space] ⇌ Novobiocin [periplasm] | several | - | none (spontaneous) | -
NOVBCNtpp: Novobiocin transport via TolC system | H+ [periplasm] + Novobiocin [periplasm] → H+ [cytosol] + Novobiocin [extracellular space] | several | - | (NZ_JADNLF010000004_1_179 and NZ_JADNLF010000005_1_198) or (NZ_JADNLF010000005_1_198 and NZ_JADNLF010000009_1_80) or (NZ_JADNLF010000003_1_43 and NZ_JADNLF010000005_1_198 and NZ_JADNLF010000009_1_80) or (NZ_JADNLF010000003_1_44 and NZ_JADNLF010000004_1_179 and NZ_JADNLF010000009_1_80) or (NZ_JADNLF010000004_1_179 and NZ_JADNLF010000004_1_180 and NZ_JADNLF010000009_1_80) or (NZ_JADNLF010000004_1_179 and NZ_JADNLF010000005_1_198 and NZ_JADNLF010000009_1_80) or (NZ_JADNLF010000004_1_179 and NZ_JADNLF010000009_1_80 and NZ_JADNLF010000014_1_98) | -
RFAMPtex: Rifampin transport via diffusion (extracellular to periplasm) | Rifampin [extracellular space] ⇌ Rifampin [periplasm] | several | - | none (spontaneous) | -
RFAMPtpp: Rifampin transport via TolC system | H+ [periplasm] + Rifampin [periplasm] → H+ [cytosol] + Rifampin [extracellular space] | several | - | (NZ_JADNLF010000004_1_179 and NZ_JADNLF010000005_1_198) or (NZ_JADNLF010000005_1_198 and NZ_JADNLF010000009_1_80) or (NZ_JADNLF010000003_1_43 and NZ_JADNLF010000005_1_198 and NZ_JADNLF010000009_1_80) or (NZ_JADNLF010000003_1_44 and NZ_JADNLF010000004_1_179 and NZ_JADNLF010000009_1_80) or (NZ_JADNLF010000004_1_179 and NZ_JADNLF010000004_1_180 and NZ_JADNLF010000009_1_80) or (NZ_JADNLF010000004_1_179 and NZ_JADNLF010000005_1_198 and NZ_JADNLF010000009_1_80) or (NZ_JADNLF010000004_1_179 and NZ_JADNLF010000009_1_80 and NZ_JADNLF010000014_1_98) | -

Genes: NZ_JADNLF010000018_1_16, NZ_JADNLF010000004_1_179, NZ_JADNLF010000005_1_198, NZ_JADNLF010000009_1_80, NZ_JADNLF010000003_1_43, NZ_JADNLF010000003_1_44, NZ_JADNLF010000004_1_180, NZ_JADNLF010000014_1_98, NZ_JADNLF010000016_1_2, NZ_JADNLF010000012_1_59, NZ_JADNLF010000001_1_365, NZ_JADNLF010000005_1_80, NZ_JADNLF010000006_1_153, NZ_JADNLF010000009_1_95